One subsystem of AGORA2 Enterococcus faecium E1071, a genome-scale metabolic model of Enterococcus faecium E1071, version 2.01: 22 reactions and 18 genes.

1. Carbamoyl-Phosphate Synthase (Glutamine-Hydrolysing), EC 6.3.5.5
   2 ATP + L-glutamine + H2O + Bicarbonate → 2 ADP + Carbamoyl phosphate + L-glutamate + 2 H+ + phosphate  (cytosol)
   Genes: 535205.4.2174_4.peg or 535205.4.2175_1.peg

2. aspartate carbamoyltransferase, EC 2.1.3.2
   L-aspartate + Carbamoyl phosphate → N-Carbamoyl-L-aspartate + H+ + phosphate  (cytosol)
   Genes: 535205.4.2172_5.peg

3. Dihydroorotase, EC 3.5.2.3
   (S)-dihydroorotate + H2O ⇌ N-Carbamoyl-L-aspartate + H+  (cytosol)
   Genes: 535205.4.2173_6.peg

4. CTP Synthase (Glutamine), EC 6.3.4.2
   ATP + L-glutamine + H2O + UTP → ADP + CTP + L-glutamate + 2 H+ + phosphate  (cytosol)
   Genes: 535205.4.369_19.peg

5. Fumarate dependent DHORD, EC 1.3.98.1
   (S)-dihydroorotate + Fumarate → Orotate + Succinate  (cytosol)
   Genes: 535205.4.2241_9.peg

6. Orotidine-5-phosphate pyrophosphate phosphoribosyltransferase, EC 2.4.2.10
   Orotate + 5-Phospho-alpha-D-ribose 1-diphosphate → Orotidine 5-phosphate + Diphosphate  (cytosol)
   Genes: 535205.4.2179_13.peg

7. Orotidine-5-Phosphate Decarboxylase, EC 4.1.1.23
   H+ + Orotidine 5-phosphate → CO2 + UMP  (cytosol)
   Genes: 535205.4.2178_14.peg

8. Uridine Kinase (ATP:Uridine), EC 2.7.1.213, 2.7.1.48
   ATP + Uridine → ADP + H+ + UMP  (cytosol)
   Genes: EFME1071_RS06460 or WP_002294222.1

9. cytidine kinase (dCTP:Cytidine), EC 2.7.1.48
   Cytidine + dCTP → CMP + dCDP + H+  (cytosol)
   Genes: EFME1071_RS06460

10. cytidine kinase (dUTP:Cytidine), EC 2.7.1.48
   Cytidine + dUTP → CMP + dUDP + H+  (cytosol)
   Genes: EFME1071_RS06460

11. cytidine kinase (dATP:Cytidine), EC 2.7.1.48
   Cytidine + dATP → CMP + dADP + H+  (cytosol)
   Genes: EFME1071_RS06460

12. cytidine kinase (dGTP:Cytidine), EC 2.7.1.48
   Cytidine + dGTP → CMP + dGDP + H+  (cytosol)
   Genes: EFME1071_RS06460

13. cytidine kinase (dTTP:Cytidine), EC 2.7.1.48
   Cytidine + dTTP → CMP + dTDP + H+  (cytosol)
   Genes: EFME1071_RS06460

14. uridine kinase (GTP:Uridine), EC 2.7.1.48
   GTP + Uridine → GDP + H+ + UMP  (cytosol)
   Genes: EFME1071_RS06460 or WP_002294222.1

15. uridine kinase (ITP:Uridine), EC 2.7.1.48
   ITP(3-) + Uridine → H+ + IDP(3-) + UMP  (cytosol)
   Genes: EFME1071_RS06460 or WP_002294222.1

16. uridine kinase (UTP:Uridine), EC 2.7.1.48
   Uridine + UTP → H+ + UDP + UMP  (cytosol)
   Genes: EFME1071_RS06460

17. uridine kinase (dCTP:Uridine), EC 2.7.1.48
   dCTP + Uridine → dCDP + H+ + UMP  (cytosol)
   Genes: EFME1071_RS06460

18. uridine kinase (dUTP:Uridine), EC 2.7.1.48
   dUTP + Uridine → dUDP + H+ + UMP  (cytosol)
   Genes: EFME1071_RS06460

19. uridine kinase (dATP:Uridine), EC 2.7.1.48
   dATP + Uridine → dADP + H+ + UMP  (cytosol)
   Genes: EFME1071_RS06460

20. uridine kinase (dGTP:Uridine), EC 2.7.1.48
   dGTP + Uridine → dGDP + H+ + UMP  (cytosol)
   Genes: EFME1071_RS06460

21. uridine kinase (dTTP:Uridine), EC 2.7.1.48
   dTTP + Uridine → dTDP + H+ + UMP  (cytosol)
   Genes: EFME1071_RS06460

22. yUMP synthetase, EC 4.2.1.70
   alpha-D-Ribose 5-phosphate + uracil ⇌ H2O + Pseudouridine 5-phosphate  (cytosol)
   Genes: (EFME1071_RS07905 and (EFME1071_RS06855 or EFME1071_RS09755)) or (unknown gene and (EFME1071_RS07520 or E6A31_RS05080 [WP_002294391.1]) and EFME1071_RS14965 and unknown gene and (EFME1071_RS06470 or EFME1071_RS08150) and unknown gene)

Genes: 535205.4.2172_5.peg, 535205.4.2174_4.peg, 535205.4.2175_1.peg, 535205.4.369_19.peg, 535205.4.2241_9.peg, 535205.4.2173_6.peg, 535205.4.2178_14.peg, 535205.4.2179_13.peg, EFME1071_RS06460, WP_002294222.1, EFME1071_RS07905, EFME1071_RS06855, EFME1071_RS09755, EFME1071_RS07520, E6A31_RS05080, EFME1071_RS14965, EFME1071_RS06470, EFME1071_RS08150

Subsystem: Pyrimidine synthesis